One subsystem of bin24.fa_assembly.RAST.mdl (vicru93/Community-scale-metabolic-modelling-in-AD), a genome-scale metabolic model of an organism or community that the file does not name: 4 reactions.
The model file names no subsystems; reactions are grouped by the subsystem or pathway that their identifiers have in BiGG, VMH, KEGG or MetaCyc, so a group may be only a fragment of its pathway.

reaction | equation | compartment | EC | gene rule | PMID
nitric oxide transport via diffusion (extracellular to periplasm) | NO [cytosol] <-> NO [extracellular space] | several | - | - | -
nitrious oxide transport via diffusion (extracellular to periplasm) | Nitrous oxide [cytosol] <-> Nitrous oxide [extracellular space] | several | - | - | -
h2s transport (periplasm) | H2S [cytosol] <-> H2S [extracellular space] | several | - | - | -
thiosulfate transport via diffusion (extracellular to periplasm) | H2S2O3 [cytosol] <-> H2S2O3 [extracellular space] | several | - | - | -

Subsystem: Transport, Outer Membrane Porin